CoA synthesis in Escherichia coli KTE167
Subsystem of AGORA2 Escherichia coli KTE167, a genome-scale metabolic model of Escherichia coli KTE167, version 2.01. It holds 13 reactions and 11 genes.

reaction | equation | compartment | EC | gene rule | PMID
ATP:Pantothenate 4-Phosphotransferase | ATP + pantetheine <=> ADP + proton + Pantetheine 4-phosphate | cytosol | 2.7.1.33 | 1169398.3.4100_7.peg | -
Phosphopantetheine Adenylyltransferase (Ec 2.7.7.3) | ATP + proton + Pantetheine 4-phosphate => Dephospho-CoA + Diphosphate | cytosol | - | 1169398.3.3720_15.peg | -
Dephospho Coenzyme A Kinase | ATP + Dephospho-CoA => ADP + Coenzyme A + proton | cytosol | 2.7.1.24 | 1169398.3.47_12.peg | -
2 dehydropantoate formaldehyde lyase 3 methyl 2 oxobutanoate forming | 2-Dehydropantoate <=> 3-methyl-2-oxobutanoate + formaldehyde | cytosol | - | WKM_RS03555 | -
3-methyl-2-oxobutanoate hydroxymethyltransferase | 3-methyl-2-oxobutanoate + Water + 5,10-Methylenetetrahydrofolate => 2-Dehydropantoate + 5,6,7,8-Tetrahydrofolate | cytosol | 2.1.2.11 | 1169398.3.82.peg | -
2-dehydropantoate 2-reductase | 2-Dehydropantoate + proton + Nicotinamide adenine dinucleotide phosphate - reduced => Nicotinamide adenine dinucleotide phosphate + (R)-Pantoate | cytosol | 1.1.1.169 | 1169398.3.337.peg | -
pantothenate synthase | beta-alanine + ATP + (R)-Pantoate => AMP + proton + (R)-Pantothenate + Diphosphate | cytosol | 6.3.2.1 | 1169398.3.81.peg | -
Pantothenate Kinase | ATP + (R)-Pantothenate => D-4-Phosphopantothenate + ADP + proton | cytosol | 2.7.1.33 | 1169398.3.4100_7.peg | -
Phosphopantothenate-Cysteine Ligase | D-4-Phosphopantothenate + ATP + L-cysteine => N-((R)-4-Phosphopantothenoyl)-L-cysteine + AMP + proton + Diphosphate | cytosol | 6.3.2.-, 6.3.2.5 | WKM_RS05600 | -
Phosphopantothenoylcysteine Decarboxylase | N-((R)-4-Phosphopantothenoyl)-L-cysteine + proton => Carbon dioxide + Pantetheine 4-phosphate | cytosol | 4.1.1.36 | 1169398.3.3725.peg | -
(R)-4-Phosphopantothenate:L-Cysteine Ligase Ec:6.3.2.5 | D-4-Phosphopantothenate + CTP + L-cysteine => N-((R)-4-Phosphopantothenoyl)-L-cysteine + CMP + proton + Diphosphate | cytosol | 6.3.2.5 | 1169398.3.3725.peg | -
acyl-carrier protein synthase | apoprotein + Coenzyme A => acyl carrier protein + proton + adenosine 3,5-bismonophosphate(4-) | cytosol | 2.7.8.7 | WKM_RS11215 | -
[acyl-carrier-protein] phosphodiesterase | acyl carrier protein + Water => apoprotein + proton + Pantetheine 4-phosphate | cytosol | 3.1.4.14 | WKM_RS22440 | -